glycolysis IV (plant cytosol) in Roseburia inulinivorans DSM 16841
Subsystem of Generated by homology with MetaCyc database (JunGeng/Microbiota-D3), a genome-scale metabolic model of Roseburia inulinivorans DSM 16841. It holds 8 reactions and 9 genes.

1. 6-phosphofructokinase;6-phosphofructose kinase, EC 2.7.1.11
   ATP + beta-D-fructofuranose 6-phosphate → ADP + beta-D-fructose 1,6-bisphosphate + H+  (system)
   Genes: pfkA or LK408_RS06125

2. fructose-bisphosphate aldolase;fructose-1,6-bisphosphate aldolase;D-fructose-1,6-bisphosphate D-glyceraldehyde-3-phosphate-lyase (glycerone-phosphate-forming);fructose bisphosphate aldolase;D-fructose 1,6-bisphosphate aldolase, EC 4.1.2.13
   beta-D-fructose 1,6-bisphosphate ⇌ glycerone phosphate + D-glyceraldehyde 3-phosphate  (system)
   Genes: fba

3. triose phosphate isomerase;D-glyceraldehyde-3-phosphate aldose-ketose-isomerase;triosephosphate isomerase;triose-phosphate isomerase, EC 5.3.1.1
   D-glyceraldehyde 3-phosphate ⇌ glycerone phosphate  (system)
   Genes: tpiA

4. glyceraldehyde-3-phosphate dehydrogenase;NAD-dependent glyceraldehyde-3-phosphate dehydrogenase;NAD+-dependent glyceraldehyde-3-phosphate dehydrogenase;glyceraldehyde 3-phosphate dehydrogenase, EC 1.2.1.12
   D-glyceraldehyde 3-phosphate + NAD+ + phosphate ⇌ 3-phospho-D-glyceroyl-phosphate + NADH + H+  (system)
   Genes: gap

5. phosphoglycerate kinase;3-phosphoglycerate kinase, EC 2.7.2.3
   ATP + 3-phospho-D-glycerate ⇌ ADP + 3-phospho-D-glyceroyl-phosphate  (system)
   Genes: LK408_RS01290

6. 2,3-bisphosphoglycerate-independent phosphoglycerate mutase;2,3-bisphosphoglycerate-dependent phosphoglycerate mutase;cofactor-independent phosphoglycerate mutase, EC 5.4.2.12
   2-phospho-D-glycerate ⇌ 3-phospho-D-glycerate  (system)
   Genes: gpmI

7. enolase;phosphoglycerate enolase;phosphopyruvate hydratase, EC 4.2.1.11
   2-phospho-D-glycerate ⇌ phosphoenolpyruvate + H2O  (system)
   Genes: eno

8. pyruvate kinase, EC 2.7.1.40
   ADP + phosphoenolpyruvate + H+ → ATP + pyruvate  (system)
   Genes: pyk